# Phosphatidylethanolamine Biosynthesis PE(22:6(4Z,7Z,10Z,13Z,16Z,19Z)/18:3(9Z,12Z,15Z)) (SMP0150870, PW152539)

Organism: Bos taurus
Category: Metabolite Pathway / Metabolic
Propagated by homology from SMP0015819

## Summary
Phosphatidylethanolamines (PE) are a class of phospholipids that incorporate a phosphoric acid headgroup into a diacylglycerol backbone. They are the second most abundant phospholipid in eukaryotic cell membranes, and contrary to phosphatidylcholine, it is concentrated with phosphatidylserine in the cell membrane's inner leaflet. In Homo sapiens, there exist two phosphatidylethanolamine biosynthesis pathways. In the visualization, all enzymes that are dark green in colour are membrane-localized. The first pathway synthesizes phosphatidylethanolamine from ethanolamine via the Kennedy pathway. First, the cytosol-localized enzyme choline/ethanolamine kinase catalyzes the conversion of choline into phosphocholine. Second, choline-phosphate cytidylyltransferase, localized to the endoplasmic reticulum membrane, catalyzes the conversion of phosphocholine to CDP-choline. Last, choline/ethanolaminephosphotransferase catalyzes phosphatidylcholine biosynthesis from CDP-choline. It requires either magnesium or manganese ions as cofactors. Phosphatidylethanolamine is also synthesized from phosphatidylserine at the mitochondrial inner membrane by phosphatidylserine decarboxylase. Phosphatidylserine, itself, is synthesized using a base-exchange reaction with phosphatidylcholine. This reaction is catalyzed by phosphatidylserine synthase which is located in the endoplasmic reticulum membrane.

## Reactions among these elements
1. Ethanolamine + Adenosine triphosphate => O-Phosphoethanolamine + Adenosine diphosphate + Hydrogen Ion; catalysed by Choline/ethanolamine kinase
2. Cytidine triphosphate + O-Phosphoethanolamine => Pyrophosphate + CDP-ethanolamine; catalysed by Ethanolamine-phosphate cytidylyltransferase (PCYT2)
3. CDP-ethanolamine + DG(22:6(4Z,7Z,10Z,13Z,16Z,19Z)/18:3(9Z,12Z,15Z)/0:0) => Cytidine monophosphate + PE(22:6(4Z,7Z,10Z,13Z,16Z,19Z)/18:3(9Z,12Z,15Z)); catalysed by Choline/ethanolaminephosphotransferase
4. PC(22:6(4Z,7Z,10Z,13Z,16Z,19Z)/18:3(9Z,12Z,15Z)) + L-Serine => Choline + PS(22:6(4Z,7Z,10Z,13Z,16Z,19Z)/18:3(9Z,12Z,15Z)); catalysed by Phosphatidylserine synthase
5. PS(22:6(4Z,7Z,10Z,13Z,16Z,19Z)/18:3(9Z,12Z,15Z)) => PE(22:6(4Z,7Z,10Z,13Z,16Z,19Z)/18:3(9Z,12Z,15Z)) + Carbon dioxide; catalysed by Phosphatidylserine decarboxylase

## Proteins
Ethanolamine-phosphate cytidylyltransferase (PCYT2, Q5EA75)

## Metabolites
Adenosine diphosphate; Adenosine triphosphate; Carbon dioxide; CDP-ethanolamine; Choline; Cytidine monophosphate; Cytidine triphosphate; DG(22:6(4Z,7Z,10Z,13Z,16Z,19Z)/18:3(9Z,12Z,15Z)/0:0); Ethanolamine; Hydrogen Ion; L-Serine; O-Phosphoethanolamine; PC(22:6(4Z,7Z,10Z,13Z,16Z,19Z)/18:3(9Z,12Z,15Z)); PE(22:6(4Z,7Z,10Z,13Z,16Z,19Z)/18:3(9Z,12Z,15Z)); Phosphatidylcholine; PS(22:6(4Z,7Z,10Z,13Z,16Z,19Z)/18:3(9Z,12Z,15Z)); Pyrophosphate

## References
PMID 19393038, PMID 16305752, PMID 6859873